Glycine and Serine Metabolism in an organism or community that the file does not name
Subsystem of 504 (emmaatlls/git_repository_emma), a genome-scale metabolic model of an organism or community that the file does not name. It holds 11 reactions and 15 genes.
The model file names no subsystems; reactions are grouped by the subsystem or pathway that their identifiers have in BiGG, VMH, KEGG or MetaCyc, so a group may be only a fragment of its pathway.

reaction | equation | compartment | EC | gene rule | PMID
4HTHRA: 4-hydroxy-L-threonine aldolase | 4-Hydroxy-L-threonine <=> Glycolaldehyde + Glycine | cytosol | - | BJFLDI_00628 | -
GHMT2r: Glycine hydroxymethyltransferase, reversible | L-Serine + 5,6,7,8-Tetrahydrofolate <=> Glycine + H2O + 5,10-Methylenetetrahydrofolate | cytosol | 2.1.2.1 | BJFLDI_04465 | -
GLYAT: Glycine C-acetyltransferase | Acetyl-CoA + Glycine <=> L-2-Amino-3-oxobutanoate + CoA | cytosol | 2.3.1.29, 2.3.1.37 | BJFLDI_05339 or BJFLDI_05614 | -
DSERDHr: D-serine dehydrogenase | NADP+ + D-Serine <=> 2-Aminomalonate semialdehyde + H+ + NADPH | cytosol | - | BJFLDI_04464 | -
LSERDHr: L-serine dehydrogenase | NADP+ + L-Serine <=> 2-Aminomalonate semialdehyde + H+ + NADPH | cytosol | 1.1.1.276 | BJFLDI_03407 or BJFLDI_04464 | -
PGCD: Phosphoglycerate dehydrogenase | 3-Phospho-D-glycerate + NAD+ => 3-Phosphohydroxypyruvate + H+ + NADH | cytosol | 1.1.1.95 | BJFLDI_02297 | -
PSERT: Phosphoserine transaminase | 3-Phosphohydroxypyruvate + L-Glutamate => 2-Oxoglutarate + O-Phospho-L-serine | cytosol | 2.6.1.52 | BJFLDI_04180 | -
PSP_L: Phosphoserine phosphatase (L-serine) | H2O + O-Phospho-L-serine => Phosphate + L-Serine | cytosol | 3.1.3.3 | BJFLDI_05187 or (BJFLDI_01877 and BJFLDI_05192) | -
SERD_L: L-serine deaminase | L-Serine => Ammonium + Pyruvate | cytosol | 4.3.1.15, 4.3.1.17, 4.3.1.19 | BJFLDI_00458 or BJFLDI_01144 or BJFLDI_05341 | -
SARCOX: Sarcosine oxidase | H2O + O2 + Sarcosine => Formaldehyde + Glycine + Hydrogen peroxide | cytosol | 1.5.3.1 | - | -
THRD: L-threonine dehydrogenase | NAD+ + L-Threonine => L-2-Amino-3-oxobutanoate + H+ + NADH | cytosol | 1.1.1.103 | BJFLDI_05340 | -